A KEGG organism pathway
Organism: Solicola gregarius (Prokaryotes > Bacteria > Actinomycetota > Solicola) (part 2 of 2)
Projected from a reference pathway through KEGG orthologs, so not all of it need apply to this organism.

[Further reactions]
Enolpyruvoyl-2-diphospho-5'-guanosine + 7,8-Didemethyl-8-hydroxy-5-deazariboflavin <=> Dehydro coenzyme F420-0. Enolpyruvoyl-2-diphospho-5'-guanosine + 7,8-Didemethyl-8-hydroxy-5-deazariboflavin <=> GMP + Dehydro coenzyme F420-0 (R12648, EC 2.7.8.28). Catalysed by LPPG:FO 2-phospho-L-lactate transferase: cofD.
Dehydro coenzyme F420-0 <=> Coenzyme F420-0. Coenzyme F420-0 + FMN <=> Dehydro coenzyme F420-0 + Reduced FMN (R12720, EC 1.3.8.17). Catalysed by dehydro coenzyme F420 reductase / coenzyme F420-0:L-glutamate ligase / coenzyme F420-1:gamma-L-glutamate ligase: cofE.
Pyruvate <=> Acetyl-CoA. Pyruvate + CoA + NAD+ <=> Acetyl-CoA + CO2 + NADH + H+ (R00209, EC 1.2.1.104). Catalysed by pyruvate dehydrogenase E1 component: aceE (L0C25_00560); dihydrolipoyl dehydrogenase: lpdA (L0C25_12815), lpdA (L0C25_23510); pyruvate dehydrogenase E2 component (dihydrolipoyllysine-residue acetyltransferase): sucB (L0C25_23515).
Succinate semialdehyde <=> Succinate. Succinate semialdehyde + NAD+ + H2O <=> Succinate + NADH + H+ (R00713, EC 1.2.1.16). Catalysed by succinate-semialdehyde dehydrogenase / glutarate-semialdehyde dehydrogenase: L0C25_14615, L0C25_15085, L0C25_19380.
Succinate semialdehyde <=> Succinate. Succinate semialdehyde + NADP+ + H2O <=> Succinate + NADPH + H+ (R00714, EC 1.2.1.16, 1.2.1.79). Catalysed by succinate-semialdehyde dehydrogenase / glutarate-semialdehyde dehydrogenase: L0C25_14615, L0C25_15085, L0C25_19380.
(S)-3-Hydroxybutanoyl-CoA <=> Acetoacetyl-CoA. (S)-3-Hydroxybutanoyl-CoA + NADP+ <=> Acetoacetyl-CoA + NADPH + H+ (R01976, EC 1.1.1.157). Catalysed by 3-hydroxybutyryl-CoA dehydrogenase: L0C25_02430.
Oxaloacetate <=> Phosphoenolpyruvate. GTP + Oxaloacetate <=> GDP + Phosphoenolpyruvate + CO2 (R00431, EC 4.1.1.32). Catalysed by phosphoenolpyruvate carboxykinase (GTP): L0C25_11320.
Oxaloacetate <=> Phosphoenolpyruvate. ITP + Oxaloacetate <=> IDP + Phosphoenolpyruvate + CO2 (R00726, EC 4.1.1.32). Catalysed by phosphoenolpyruvate carboxykinase (GTP): L0C25_11320.
Adipate semialdehyde <=> Adipate. Adipate semialdehyde + NADP+ + H2O <=> Adipate + NADPH + H+ (R05099, EC 1.2.1.4). Catalysed by NADP-dependent aldehyde dehydrogenase: L0C25_11030.
L-Glutamate <=> L-Glutamine. 2 L-Glutamate + NADP+ <=> L-Glutamine + 2-Oxoglutarate + NADPH + H+ (R00114, EC 1.4.1.13). Catalysed by glutamate synthase (NADPH) large chain: gltB; glutamate synthase (NADPH) small chain: L0C25_22850.
L-Glutamate <=> 2-Oxoglutarate. L-Glutamate + NAD+ + H2O <=> 2-Oxoglutarate + Ammonia + NADH + H+ (R00243, EC 1.4.1.2, 1.4.1.3). Catalysed by glutamate dehydrogenase (NAD(P)+): L0C25_09395; glutamate dehydrogenase: L0C25_16110.
2-Oxoglutarate <=> Succinyl-CoA. 2-Oxoglutarate + CoA + NAD+ <=> Succinyl-CoA + CO2 + NADH + H+ (R08549, EC 1.2.1.105). Catalysed by dihydrolipoyl dehydrogenase: lpdA; multifunctional 2-oxoglutarate metabolism enzyme: L0C25_02760.
L-Glutamate <=> 4-Aminobutanoate. L-Glutamate <=> 4-Aminobutanoate + CO2 (R00261, EC 4.1.1.15). Catalysed by glutamate decarboxylase: L0C25_13360.
4-Aminobutanoate <=> Succinate semialdehyde. 4-Aminobutanoate + 2-Oxoglutarate <=> Succinate semialdehyde + L-Glutamate (R01648, EC 2.6.1.19). Catalysed by 4-aminobutyrate aminotransferase: L0C25_14610, L0C25_18170; 4-aminobutyrate aminotransferase / (S)-3-amino-2-methylpropionate transaminase / 5-aminovalerate transaminase: gabT.
L-Glutamate <=> L-Glutamyl-tRNA(Glu). tRNA(Glu) + L-Glutamate + ATP <=> L-Glutamyl-tRNA(Glu) + Diphosphate + AMP (R05578, EC 6.1.1.17). Catalysed by glutamyl-tRNA synthetase: gltX (L0C25_01185), gluQRS (L0C25_08030).
L-Glutamyl-tRNA(Glu) <=> (S)-4-Amino-5-oxopentanoate. L-Glutamyl-tRNA(Glu) + NADPH + H+ <=> (S)-4-Amino-5-oxopentanoate + tRNA(Glu) + NADP+ (R04109, EC 1.2.1.70). Catalysed by glutamyl-tRNA reductase: L0C25_07645.
(S)-4-Amino-5-oxopentanoate <=> 5-Aminolevulinate. 5-Aminolevulinate <=> (S)-4-Amino-5-oxopentanoate (R02272, EC 5.4.3.8). Catalysed by glutamate-1-semialdehyde 2,1-aminomutase: hemL (L0C25_07590).
5-Aminolevulinate <=> Porphobilinogen. 2 5-Aminolevulinate <=> Porphobilinogen + 2 H2O (R00036, EC 4.2.1.24). Catalysed by porphobilinogen synthase: hemB (L0C25_07630).
Porphobilinogen <=> Hydroxymethylbilane. 4 Porphobilinogen + H2O <=> Hydroxymethylbilane + 4 Ammonia (R00084, EC 2.5.1.61). Catalysed by hydroxymethylbilane synthase: hemC (L0C25_07640).
Hydroxymethylbilane <=> Uroporphyrinogen III. Hydroxymethylbilane <=> Uroporphyrinogen III + H2O (R03165, EC 4.2.1.75). Catalysed by uroporphyrinogen III methyltransferase / synthase: L0C25_07635.
Uroporphyrinogen III <=> Precorrin 2. 2 S-Adenosyl-L-methionine + Uroporphyrinogen III <=> 2 S-Adenosyl-L-homocysteine + Precorrin 2 (R03194, EC 2.1.1.107). Catalysed by uroporphyrin-III C-methyltransferase / precorrin-2 dehydrogenase / sirohydrochlorin ferrochelatase: cobA (L0C25_21045); uroporphyrinogen III methyltransferase / synthase: L0C25_07635.
Precorrin 2 <=> Sirohydrochlorin. Precorrin 2 + NAD+ <=> Sirohydrochlorin + NADH + H+ (R03947, EC 1.3.1.76). Catalysed by uroporphyrin-III C-methyltransferase / precorrin-2 dehydrogenase / sirohydrochlorin ferrochelatase: cobA.
3-Phospho-D-glycerate <=> 3-Phosphonooxypyruvate. 3-Phospho-D-glycerate + NAD+ <=> 3-Phosphonooxypyruvate + NADH + H+ (R01513, EC 1.1.1.95). Catalysed by D-3-phosphoglycerate dehydrogenase / 2-oxoglutarate reductase: serA (L0C25_09140).
D-Fructose 6-phosphate <=> D-Fructose 1,6-bisphosphate. Diphosphate + D-Fructose 6-phosphate <=> Orthophosphate + D-Fructose 1,6-bisphosphate (R00764, EC 2.7.1.90). Catalysed by ATP-dependent phosphofructokinase / diphosphate-dependent phosphofructokinase: L0C25_23220.
D-Ribose 5-phosphate <=> 5-Phospho-alpha-D-ribose 1-diphosphate. ATP + D-Ribose 5-phosphate <=> AMP + 5-Phospho-alpha-D-ribose 1-diphosphate (R01049, EC 2.7.6.1). Catalysed by ribose-phosphate pyrophosphokinase: L0C25_05685, L0C25_16660.
L-Serine <=> 5,10-Methylenetetrahydromethanopterin. L-Serine + 5,6,7,8-Tetrahydromethanopterin <=> 5,10-Methylenetetrahydromethanopterin + Glycine + H2O (R09099, EC 2.1.2.1). Catalysed by glycine hydroxymethyltransferase: L0C25_10135.
2-Phospho-D-glycerate <=> 3-Phospho-D-glycerate (R01518, EC 5.4.2.11). Catalysed by 2,3-bisphosphoglycerate-dependent phosphoglycerate mutase: L0C25_07230.
alpha-D-Glucose 6-phosphate <=> beta-D-Fructose 6-phosphate (R02740, EC 5.3.1.9). Catalysed by glucose-6-phosphate isomerase: L0C25_20640.
Homogentisate <=> 4-Maleylacetoacetate. Homogentisate + Oxygen <=> 4-Maleylacetoacetate (R02519, EC 1.13.11.5). Catalysed by homogentisate 1,2-dioxygenase: L0C25_13315.
Maleylpyruvate <=> 3-Fumarylpyruvate (R03868, EC 5.2.1.4). Catalysed by maleylpyruvate isomerase: L0C25_20550.
3,4-Dihydroxybenzoate <=> 3-Carboxy-cis,cis-muconate. 3,4-Dihydroxybenzoate + Oxygen <=> 3-Carboxy-cis,cis-muconate (R01631, EC 1.13.11.3). Catalysed by protocatechuate 3,4-dioxygenase, alpha subunit: pcaG (L0C25_06630); protocatechuate 3,4-dioxygenase, beta subunit: pcaH (L0C25_06625).
4-Hydroxybenzoate <=> 3,4-Dihydroxybenzoate. 4-Hydroxybenzoate + Oxygen + NADPH + H+ <=> 3,4-Dihydroxybenzoate + NADP+ + H2O (R01298, EC 1.14.13.2). Catalysed by p-hydroxybenzoate 3-monooxygenase: L0C25_06605.
2,3-Dihydroxytoluene <=> 2-Hydroxy-6-keto-2,4-heptadienoate. 2,3-Dihydroxytoluene + Oxygen <=> 2-Hydroxy-6-keto-2,4-heptadienoate (R04089, EC 1.13.11.2). Catalysed by catechol 2,3-dioxygenase: L0C25_02445.
Formaldehyde <=> Formate. Formaldehyde + NAD+ + H2O <=> Formate + NADH + H+ (R00604, EC 1.2.1.46). Catalysed by glutathione-independent formaldehyde dehydrogenase: fdhA (L0C25_21865).
D-Gluconic acid <=> 6-Phospho-D-gluconate. ATP + D-Gluconic acid <=> ADP + 6-Phospho-D-gluconate (R01737, EC 2.7.1.12). Catalysed by gluconokinase: L0C25_17920.
L-Aspartate 4-semialdehyde <=> (2S,4S)-4-Hydroxy-2,3,4,5-tetrahydrodipicolinate. L-Aspartate 4-semialdehyde + Pyruvate <=> (2S,4S)-4-Hydroxy-2,3,4,5-tetrahydrodipicolinate + H2O (R10147, EC 4.3.3.7). Catalysed by 4-hydroxy-tetrahydrodipicolinate synthase: dapA (L0C25_18600), L0C25_19250.
5-Hydroxyectoine <=> (2S,3S)-2-Acetamido-3-hydroxy-4-aminobutyrate. 5-Hydroxyectoine + H2O <=> (2S,3S)-2-Acetamido-3-hydroxy-4-aminobutyrate (R13638, EC 3.5.4.44). Catalysed by ectoine hydrolase: L0C25_14695.
3-Hydroxypimeloyl-CoA <=> 3-Oxopimeloyl-CoA. 3-Hydroxypimeloyl-CoA + NAD+ <=> 3-Oxopimeloyl-CoA + NADH + H+ (R05305, EC 1.1.1.35). Catalysed by 3-hydroxyacyl-CoA dehydrogenase / enoyl-CoA hydratase / 3-hydroxybutyryl-CoA epimerase: L0C25_08940.
Urate <=> 5-Hydroxyisourate. Urate + Oxygen + H2O <=> 5-Hydroxyisourate + Hydrogen peroxide (R02106, EC 1.7.3.3). Catalysed by urate oxidase: pucL (L0C25_00170).
5-Hydroxyisourate <=> 5-Hydroxy-2-oxo-4-ureido-2,5-dihydro-1H-imidazole-5-carboxylate. 5-Hydroxyisourate + H2O <=> 5-Hydroxy-2-oxo-4-ureido-2,5-dihydro-1H-imidazole-5-carboxylate (R06601, EC 3.5.2.17). Catalysed by 5-hydroxyisourate hydrolase: uraH (L0C25_00175).
5-Hydroxy-2-oxo-4-ureido-2,5-dihydro-1H-imidazole-5-carboxylate <=> (S)-Allantoin. 5-Hydroxy-2-oxo-4-ureido-2,5-dihydro-1H-imidazole-5-carboxylate <=> (S)-Allantoin + CO2 (R06604, EC 4.1.1.97). Catalysed by 2-oxo-4-hydroxy-4-carboxy-5-ureidoimidazoline decarboxylase: uraD (L0C25_00185).
(S)-Allantoin <=> Allantoate. (S)-Allantoin + H2O <=> Allantoate (R02425, EC 3.5.2.5). Catalysed by allantoinase: allB (L0C25_16810).
Ammonia <=> L-Glutamine. ATP + L-Glutamate + Ammonia <=> ADP + Orthophosphate + L-Glutamine (R00253, EC 6.3.1.2). Catalysed by glutamine synthetase: L0C25_00310, L0C25_09670, L0C25_20675, glnA (L0C25_23600).
(S)-Ureidoglycine <=> (S)-Ureidoglycolate. (S)-Ureidoglycine + H2O <=> (S)-Ureidoglycolate + Ammonia (R05554, EC 3.5.3.26). Catalysed by (S)-ureidoglycine aminohydrolase: L0C25_16815.
1,3,7-Trimethyluric acid <=> 3,6,8-Trimethylallantoin. 1,3,7-Trimethyluric acid + Oxygen + 2 H2O <=> 3,6,8-Trimethylallantoin + CO2 + Hydrogen peroxide (R07981, EC 1.7.3.3). Catalysed by urate oxidase: pucL.
Acrylic acid <=> Acrylamide. Acrylic acid + Ammonia <=> Acrylamide + H2O (R05551, EC 3.5.1.4). Catalysed by amidase: L0C25_03370, L0C25_17225, L0C25_19930.
3'-Phosphoadenylyl sulfate <=> Adenylyl sulfate. 3'-Phosphoadenylyl sulfate + H2O <=> Adenylyl sulfate + Orthophosphate (R00508, EC 3.1.3.7). Catalysed by 3'(2'), 5'-bisphosphate nucleotidase: L0C25_05555.
O-Succinyl-L-homoserine + Hydrogen sulfide <=> L-Homocysteine + Succinate (R01288, EC 2.5.1.48). Catalysed by cystathionine gamma-synthase: L0C25_01070, L0C25_04810.
3-Oxoadipate <=> 3-Oxoadipyl-CoA. Succinyl-CoA + 3-Oxoadipate <=> Succinate + 3-Oxoadipyl-CoA (R02990, EC 2.8.3.6). Catalysed by 3-oxoadipate CoA-transferase, alpha subunit: L0C25_06650; 3-oxoadipate CoA-transferase, beta subunit: L0C25_06645.
Anthraniloyl-CoA <=> 2-Amino-5-oxocyclohex-1-enecarbonyl-CoA. Anthraniloyl-CoA + Oxygen + 2 NADH + 2 H+ <=> 2-Amino-5-oxocyclohex-1-enecarbonyl-CoA + H2O + 2 NAD+ (R03998, EC 1.14.13.40). Catalysed by anthraniloyl-CoA monooxygenase: L0C25_05415.
Anthraniloyl-CoA <=> 2-Amino-5-oxocyclohex-1-enecarbonyl-CoA. Anthraniloyl-CoA + Oxygen + 2 NADPH + 2 H+ <=> 2-Amino-5-oxocyclohex-1-enecarbonyl-CoA + H2O + 2 NADP+ (R03999, EC 1.14.13.40). Catalysed by anthraniloyl-CoA monooxygenase: L0C25_05415.
Thiosulfate <=> Sulfite. Thiosulfate + Cyanide ion <=> Sulfite + Thiocyanate (R01931, EC 2.8.1.1). Catalysed by thiosulfate/3-mercaptopyruvate sulfurtransferase: L0C25_07500, L0C25_22600.
Parapyruvate <=> Pyruvate. Parapyruvate <=> 2 Pyruvate (R00008, EC 4.1.3.17). Catalysed by 4-hydroxy-4-methyl-2-oxoglutarate aldolase: L0C25_04550.
Carbamoyl phosphate <=> Ammonia + CO2. ATP + Ammonia + HCO3- <=> ADP + Carbamoyl phosphate + H2O (R00150, EC 2.7.2.2). Catalysed by carbamate kinase: L0C25_03290.
D-Glucose 1-phosphate <=> UDP-glucose. UTP + D-Glucose 1-phosphate <=> Diphosphate + UDP-glucose (R00289, EC 2.7.7.9). Catalysed by UTP--glucose-1-phosphate uridylyltransferase: L0C25_06075.
4-Carboxy-4-hydroxy-2-oxoadipate <=> Pyruvate + Oxaloacetate. 4-Carboxy-4-hydroxy-2-oxoadipate <=> Oxaloacetate + Pyruvate (R00350, EC 4.1.3.17). Catalysed by 4-hydroxy-4-methyl-2-oxoglutarate aldolase: L0C25_04550.
O-Phospho-L-serine <=> L-Serine. O-Phospho-L-serine + H2O <=> L-Serine + Orthophosphate (R00582, EC 3.1.3.3). Catalysed by phosphoserine phosphatase: serB (L0C25_21015).
Ethanol <=> Acetaldehyde. Ethanol + NADP+ <=> Acetaldehyde + NADPH + H+ (R00746, EC 1.1.1.2). Catalysed by alcohol dehydrogenase (NADP+): L0C25_03705.
D-Fructose 1-phosphate <=> Glycerone phosphate. D-Fructose 1-phosphate <=> Glycerone phosphate + D-Glyceraldehyde (R02568, EC 4.1.2.13). Catalysed by fructose-bisphosphate aldolase, class II: fbaA, L0C25_16550.
alpha-D-Glucose <=> beta-D-Glucose (R01602, EC 5.1.3.3). Catalysed by aldose 1-epimerase: L0C25_11180.
beta-D-Glucose <=> beta-D-Glucose 6-phosphate. ATP + beta-D-Glucose <=> ADP + beta-D-Glucose 6-phosphate (R01600, EC 2.7.1.2). Catalysed by glucokinase: L0C25_16565, L0C25_23285, L0C25_23290.
alpha-D-Glucose <=> alpha-D-Glucose 6-phosphate. ATP + alpha-D-Glucose <=> ADP + alpha-D-Glucose 6-phosphate (R01786, EC 2.7.1.2). Catalysed by glucokinase: L0C25_16565, L0C25_23285, L0C25_23290.
D-Glucose 1-phosphate <=> alpha-D-Glucose 6-phosphate (R00959, EC 5.4.2.2). Catalysed by phosphoglucomutase: pgm (L0C25_08070).
Butanoyl-CoA <=> Crotonoyl-CoA. Butanoyl-CoA + NADP+ <=> Crotonoyl-CoA + NADPH + H+ (R09738, EC 1.3.1.86). Catalysed by crotonyl-CoA reductase: ccrA (L0C25_02355).
myo-Inositol <=> 2,4,6/3,5-Pentahydroxycyclohexanone. myo-Inositol + NAD+ <=> 2,4,6/3,5-Pentahydroxycyclohexanone + NADH + H+ (R01183, EC 1.1.1.18). Catalysed by myo-inositol 2-dehydrogenase / D-chiro-inositol 1-dehydrogenase: L0C25_23275.
2,4,6/3,5-Pentahydroxycyclohexanone <=> 3D-3,5/4-Trihydroxycyclohexane-1,2-dione. 2,4,6/3,5-Pentahydroxycyclohexanone <=> 3D-3,5/4-Trihydroxycyclohexane-1,2-dione + H2O (R02782, EC 4.2.1.44). Catalysed by inosose dehydratase: L0C25_06490.
3D-3,5/4-Trihydroxycyclohexane-1,2-dione <=> 5-Deoxy-D-glucuronate. 3D-3,5/4-Trihydroxycyclohexane-1,2-dione + H2O <=> 5-Deoxy-D-glucuronate (R08603, EC 3.7.1.22). Catalysed by 3D-(3,5/4)-trihydroxycyclohexane-1,2-dione acylhydrolase (decyclizing): iolD (L0C25_06495).
5-Deoxy-D-glucuronate <=> 2-Deoxy-5-keto-D-gluconic acid (R08503, EC 5.3.1.30). Catalysed by 5-deoxy-glucuronate isomerase: iolB (L0C25_06500).
2-Deoxy-5-keto-D-gluconic acid <=> 2-Deoxy-5-keto-D-gluconic acid 6-phosphate. 2-Deoxy-5-keto-D-gluconic acid + ATP <=> 2-Deoxy-5-keto-D-gluconic acid 6-phosphate + ADP (R05661, EC 2.7.1.92). Catalysed by 5-dehydro-2-deoxygluconokinase: iolC (L0C25_06510).
Benzoyl phosphate <=> Benzoate. Benzoyl phosphate + H2O <=> Benzoate + Orthophosphate (R01421, EC 3.6.1.7). Catalysed by acylphosphatase: L0C25_16800.
Cholesterol <=> Cholest-4-en-3-one. Cholesterol + Oxygen <=> Cholest-4-en-3-one + Hydrogen peroxide (R01459, EC 1.1.3.6). Catalysed by cholesterol oxidase: L0C25_15090.
Pyridoxine <=> Pyridoxal. Pyridoxine + NADP+ <=> Pyridoxal + NADPH + H+ (R01708, EC 1.1.1.65). Catalysed by pyridoxine 4-dehydrogenase: L0C25_01895, L0C25_02755, L0C25_08550.
Pyridoxamine <=> Pyridoxal. Pyridoxamine + H2O + Oxygen <=> Pyridoxal + Ammonia + Hydrogen peroxide (R01710, EC 1.4.3.5). Catalysed by pyridoxamine 5'-phosphate oxidase: pdxH (L0C25_06380).
Pyridoxine <=> Pyridoxal. Pyridoxine + Oxygen <=> Pyridoxal + Hydrogen peroxide (R01711, EC 1.4.3.5). Catalysed by pyridoxamine 5'-phosphate oxidase: pdxH.
L-Homoserine <=> O-Phospho-L-homoserine. ATP + L-Homoserine <=> ADP + O-Phospho-L-homoserine (R01771, EC 2.7.1.39). Catalysed by homoserine kinase: thrB (L0C25_02660).
O-Phospho-L-homoserine <=> L-Threonine. O-Phospho-L-homoserine + H2O <=> L-Threonine + Orthophosphate (R01466, EC 4.2.3.1). Catalysed by threonine synthase: L0C25_00820, thrC (L0C25_02665), thrC (L0C25_06870).
L-Threonine <=> Glycine. L-Threonine <=> Glycine + Acetaldehyde (R00751, EC 4.1.2.48). Catalysed by threonine aldolase: L0C25_13850, L0C25_23190.
L-Homoserine <=> L-Aspartate 4-semialdehyde. L-Homoserine + NAD+ <=> L-Aspartate 4-semialdehyde + NADH + H+ (R01773, EC 1.1.1.3). Catalysed by homoserine dehydrogenase: L0C25_02670.
L-Homoserine <=> L-Aspartate 4-semialdehyde. L-Homoserine + NADP+ <=> L-Aspartate 4-semialdehyde + NADPH + H+ (R01775, EC 1.1.1.3). Catalysed by homoserine dehydrogenase: L0C25_02670.
L-Rhamnose <=> L-Rhamnulose (R02437, EC 5.3.1.14). Catalysed by L-rhamnose isomerase / sugar isomerase: rhaI (L0C25_12345).
L-Rhamnulose <=> L-Rhamnulose 1-phosphate. ATP + L-Rhamnulose <=> ADP + L-Rhamnulose 1-phosphate (R03014, EC 2.7.1.5). Catalysed by rhamnulokinase: L0C25_12355.
N-Succinyl-LL-2,6-diaminoheptanedioate <=> LL-2,6-Diaminoheptanedioate. N-Succinyl-LL-2,6-diaminoheptanedioate + H2O <=> Succinate + LL-2,6-Diaminoheptanedioate (R02734, EC 3.5.1.18). Catalysed by succinyl-diaminopimelate desuccinylase: dapE (L0C25_03645).
LL-2,6-Diaminoheptanedioate <=> meso-2,6-Diaminoheptanedioate (R02735, EC 5.1.1.7). Catalysed by diaminopimelate epimerase: dapF (L0C25_18895).
meso-2,6-Diaminoheptanedioate <=> L-Lysine. meso-2,6-Diaminoheptanedioate <=> L-Lysine + CO2 (R00451, EC 4.1.1.20). Catalysed by diaminopimelate decarboxylase: lysA (L0C25_02675).
2-Carboxy-2,5-dihydro-5-oxofuran-2-acetate <=> 3-Carboxy-cis,cis-muconate (R03307, EC 5.5.1.2). Catalysed by 3-carboxy-cis,cis-muconate cycloisomerase: L0C25_06635.
2-Carboxy-2,5-dihydro-5-oxofuran-2-acetate <=> 2-Oxo-2,3-dihydrofuran-5-acetate. 2-Carboxy-2,5-dihydro-5-oxofuran-2-acetate <=> 2-Oxo-2,3-dihydrofuran-5-acetate + CO2 (R03470, EC 4.1.1.44). Catalysed by 3-oxoadipate enol-lactonase / 4-carboxymuconolactone decarboxylase: pcaC.
D-Allose 6-phosphate <=> D-Allulose 6-phosphate (R09030, EC 5.3.1.6). Catalysed by ribose 5-phosphate isomerase B: L0C25_17255.
3-Hydroxy-3-(4-methylpent-3-en-1-yl)glutaryl-CoA <=> 7-Methyl-3-oxo-6-octenoyl-CoA. 3-Hydroxy-3-(4-methylpent-3-en-1-yl)glutaryl-CoA <=> 7-Methyl-3-oxo-6-octenoyl-CoA + Acetate (R08090, EC 4.1.3.4). Catalysed by hydroxymethylglutaryl-CoA lyase: L0C25_10885, L0C25_15190, L0C25_19330.
(2E)-5-Methylhexa-2,4-dienoyl-CoA <=> 3-Hydroxy-5-methylhex-4-enoyl-CoA. (2E)-5-Methylhexa-2,4-dienoyl-CoA + H2O <=> 3-Hydroxy-5-methylhex-4-enoyl-CoA (R08093, EC 4.2.1.17). Catalysed by enoyl-CoA hydratase: L0C25_02790; 3-hydroxyacyl-CoA dehydrogenase / enoyl-CoA hydratase / 3-hydroxybutyryl-CoA epimerase: L0C25_08940.
3-Hydroxy-5-methylhex-4-enoyl-CoA <=> 5-Methyl-3-oxo-4-hexenoyl-CoA. 3-Hydroxy-5-methylhex-4-enoyl-CoA + NAD+ <=> 5-Methyl-3-oxo-4-hexenoyl-CoA + NADH + H+ (R08094, EC 1.1.1.35). Catalysed by 3-hydroxyacyl-CoA dehydrogenase / enoyl-CoA hydratase / 3-hydroxybutyryl-CoA epimerase: L0C25_08940.
O-Phospho-L-serine <=> 3-Phosphonooxypyruvate. O-Phospho-L-serine + 2-Oxoglutarate <=> 3-Phosphonooxypyruvate + L-Glutamate (R04173, EC 2.6.1.52). Catalysed by phosphoserine aminotransferase: serC (L0C25_06405).
2,3,4,5-Tetrahydrodipicolinate <=> (2S,4S)-4-Hydroxy-2,3,4,5-tetrahydrodipicolinate. 2,3,4,5-Tetrahydrodipicolinate + NAD+ + H2O <=> (2S,4S)-4-Hydroxy-2,3,4,5-tetrahydrodipicolinate + NADH + H+ (R04198, EC 1.17.1.8). Catalysed by 4-hydroxy-tetrahydrodipicolinate reductase: L0C25_07160, dapB (L0C25_18490).
2,3,4,5-Tetrahydrodipicolinate <=> (2S,4S)-4-Hydroxy-2,3,4,5-tetrahydrodipicolinate. 2,3,4,5-Tetrahydrodipicolinate + NADP+ + H2O <=> (2S,4S)-4-Hydroxy-2,3,4,5-tetrahydrodipicolinate + NADPH + H+ (R04199, EC 1.17.1.8). Catalysed by 4-hydroxy-tetrahydrodipicolinate reductase: L0C25_07160, dapB.
2,3,4,5-Tetrahydrodipicolinate <=> N-Succinyl-2-L-amino-6-oxoheptanedioate. Succinyl-CoA + 2,3,4,5-Tetrahydrodipicolinate + H2O <=> CoA + N-Succinyl-2-L-amino-6-oxoheptanedioate (R04365, EC 2.3.1.117). Catalysed by 2,3,4,5-tetrahydropyridine-2,6-dicarboxylate N-succinyltransferase: dapD (L0C25_03685).
N-Succinyl-LL-2,6-diaminoheptanedioate <=> N-Succinyl-2-L-amino-6-oxoheptanedioate. N-Succinyl-LL-2,6-diaminoheptanedioate + 2-Oxoglutarate <=> N-Succinyl-2-L-amino-6-oxoheptanedioate + L-Glutamate (R04475, EC 2.6.1.17). Catalysed by acetylornithine/N-succinyldiaminopimelate aminotransferase: L0C25_22270; N-succinyldiaminopimelate aminotransferase: L0C25_12985.
3-Sulfocatechol <=> 2-Hydroxymuconate. 3-Sulfocatechol + Oxygen + H2O <=> 2-Hydroxymuconate + Sulfite (R07795, EC 1.13.11.2). Catalysed by catechol 2,3-dioxygenase: L0C25_02445.
Chloroacetaldehyde <=> Chloroacetic acid. Chloroacetaldehyde + NAD+ + H2O <=> Chloroacetic acid + NADH + H+ (R05286, EC 1.2.1.3). Catalysed by aldehyde dehydrogenase (NAD+): L0C25_09380, L0C25_15665.
Chloroacetic acid <=> Glycolate. Chloroacetic acid + H2O <=> Glycolate + Hydrochloric acid (R05287, EC 3.8.1.2, 3.8.1.3). Catalysed by 2-haloacid dehalogenase: L0C25_09415, L0C25_16470, L0C25_21690; haloacetate dehalogenase: L0C25_17075.
trans-3-Chloroallyl aldehyde <=> trans-3-Chloroacrylic acid. trans-3-Chloroallyl aldehyde + H2O <=> trans-3-Chloroacrylic acid + 2 H+ (R05237, EC 1.2.1.3). Catalysed by aldehyde dehydrogenase (NAD+): L0C25_09380, L0C25_15665.
cis-3-Chloroallyl aldehyde <=> cis-3-Chloroacrylic acid. cis-3-Chloroallyl aldehyde + H2O <=> cis-3-Chloroacrylic acid + 2 H+ (R05238, EC 1.2.1.3). Catalysed by aldehyde dehydrogenase (NAD+): L0C25_09380, L0C25_15665.
3-Vinylcatechol <=> 2-Hydroxy-6-oxoocta-2,4,7-trienoate. 3-Vinylcatechol + Oxygen <=> 2-Hydroxy-6-oxoocta-2,4,7-trienoate (R05404, EC 1.13.11.2). Catalysed by catechol 2,3-dioxygenase: L0C25_02445.
3-(3-Hydroxyphenyl)propanoic acid <=> 3-(2,3-Dihydroxyphenyl)propanoate. 3-(3-Hydroxyphenyl)propanoic acid + Oxygen + NADH + H+ <=> 3-(2,3-Dihydroxyphenyl)propanoate + H2O + NAD+ (R06786, EC 1.14.13.127). Catalysed by 3-(3-hydroxy-phenyl)propionate hydroxylase: L0C25_12775.
Phenylpropanoate <=> cis-3-(Carboxy-ethyl)-3,5-cyclo-hexadiene-1,2-diol. Phenylpropanoate + Oxygen + NADH + H+ <=> cis-3-(Carboxy-ethyl)-3,5-cyclo-hexadiene-1,2-diol + NAD+ (R06782, EC 1.14.12.19). Catalysed by 3-phenylpropionate/trans-cinnamate dioxygenase ferredoxin reductase component: L0C25_21980; 3-phenylpropionate/trans-cinnamate dioxygenase ferredoxin component: L0C25_20740.
4-Chlorocatechol <=> 5-Chloro-2-hydroxymuconic semialdehyde. 4-Chlorocatechol + Oxygen <=> 5-Chloro-2-hydroxymuconic semialdehyde (R05406, EC 1.13.11.2). Catalysed by catechol 2,3-dioxygenase: L0C25_02445.
2-Phenylacetamide <=> Phenylacetic acid. 2-Phenylacetamide + H2O <=> Phenylacetic acid + Ammonia (R02540, EC 3.5.1.4). Catalysed by amidase: L0C25_03370, L0C25_17225, L0C25_19930.
Benzamide <=> Benzoate. Benzamide + H2O <=> Benzoate + Ammonia (R05590, EC 3.5.1.4). Catalysed by amidase: L0C25_03370, L0C25_17225, L0C25_19930.
1D-chiro-Inositol <=> 1-Keto-D-chiro-inositol. 1D-chiro-Inositol + NAD+ <=> 1-Keto-D-chiro-inositol + NADH + H+ (R09951, EC 1.1.1.369). Catalysed by myo-inositol 2-dehydrogenase / D-chiro-inositol 1-dehydrogenase: L0C25_23275.
Methanesulfonic acid <=> Sulfite. Methanesulfonic acid + Reduced FMN + Oxygen <=> FMN + Sulfite + H2O + Formaldehyde (R10206, EC 1.14.14.34, 1.14.14.5). Catalysed by FMN reductase: L0C25_10835, L0C25_16895, L0C25_17630; alkanesulfonate monooxygenase: L0C25_08045, L0C25_11930.
6-Aminohexanoate cyclic oligomer <=> [N-(6-Aminohexanoyl)]n. 6-Aminohexanoate cyclic oligomer + H2O <=> [N-(6-Aminohexanoyl)]n (R10978, EC 3.5.1.117). Catalysed by 6-aminohexanoate-oligomer endohydrolase: L0C25_05825.
[N-(6-Aminohexanoyl)]n <=> N-(6-Aminohexanoyl)-6-aminohexanoate (R10979, EC 3.5.1.117). Catalysed by 6-aminohexanoate-oligomer endohydrolase: L0C25_05825.
2,6-Dihydroxybenzoate <=> Resorcinol. 2,6-Dihydroxybenzoate <=> Resorcinol + CO2 (R11353, EC 4.1.1.103). Catalysed by gamma-resorcylate decarboxylase: L0C25_05405.
(2E)-3-[(3aS,4S,5R,7aS)-5-Hydroxy-7a-methyl-1-oxooctahydro-1H-inden-4-yl]prop-2-enoyl-CoA <=> 3-[(3aS,4S,5R,7aS)-5-Hydroxy-7a-methyl-1-oxooctahydro-1H-inden-4-yl]-3-hydroxypropanoyl-CoA. (2E)-3-[(3aS,4S,5R,7aS)-5-Hydroxy-7a-methyl-1-oxooctahydro-1H-inden-4-yl]prop-2-enoyl-CoA + H2O <=> 3-[(3aS,4S,5R,7aS)-5-Hydroxy-7a-methyl-1-oxooctahydro-1H-inden-4-yl]-3-hydroxypropanoyl-CoA (R13477, EC 4.2.1.-). Catalysed by enoyl-CoA hydratase: L0C25_15605.

[Other genes on the map]
L0C25_08975: CoA transferase [K01796; EC 5.1.99.4]
L0C25_05420: glucose 1-dehydrogenase [K22969; EC 1.1.1.47]

Name of this pathway: Microbial metabolism in diverse environments - Solicola gregarius
KEGG pathway sgrg01120

[Modules complete in this genome]
Pentose phosphate pathway, oxidative phase, glucose-6P => ribulose-5P (M00006)
